Cholesterol metabolism in Agrobacterium tumefaciens CCNWGS0286
Subsystem of AGORA2 Agrobacterium tumefaciens CCNWGS0286, a genome-scale metabolic model of Agrobacterium tumefaciens CCNWGS0286, version 2.01. It holds 3 reactions and 2 genes.

reaction | equation | compartment | EC | gene rule | PMID
Dimethylallyltranstransferase | Dimethylallyl diphosphate + Isopentenyl diphosphate → Geranyl diphosphate + Diphosphate | cytosol | 2.5.1.1 | unknown genes and ATCR1_RS10025 and unknown gene | -
Geranyltranstransferase | Geranyl diphosphate + Isopentenyl diphosphate → Farnesyl diphosphate + Diphosphate | cytosol | 2.5.1.10 | unknown gene and ATCR1_RS10025 and unknown genes | -
Farnesyltranstransferase (Trans, Trans, Cis-Geranylgeranyl Diphosphate-Generating) | Farnesyl diphosphate + Isopentenyl diphosphate → Diphosphate + trans,trans,cis-Geranylgeranyl diphosphate | cytosol | 2.5.1.- | ATCR1_RS01655 | -